Scybalousia_sp900543675_corn_gapFilled_adapted (ParkinsonLab/Chicken_microbiome): GDP-glucose biosynthesis
Organism: an organism or community that the file does not name
5 reactions and 2 genes.
The model file names no subsystems; reactions are grouped by the subsystem or pathway that their identifiers have in BiGG, VMH, KEGG or MetaCyc, so a group may be only a fragment of its pathway.

1. alpha-D-Glucose 1-phosphate 1,6-phosphomutase (rxn00704_c0), EC 5.4.2.2, 2.7.5.1
   Glucose-1-phosphate ⇌ D-glucose-6-phosphate  (cytosol)
   Genes: k141_424_2104_773

2. D-Ribose 1,5-phosphomutase (rxn00778_c0), EC 5.4.2.7, 2.7.5.6
   Ribose 1-phosphate ⇌ ribose-5-phosphate  (cytosol)
   Genes: k141_424_2104_773 or k141_762_9758_8586

3. alpha-D-Hexose 1-phosphate 1,6-phosphomutase (rxn02379_c0), EC 5.4.2.2, 2.7.5.1
   alpha-D-Hexose 1-phosphate ⇌ alpha-D-Hexose 6-phosphate  (cytosol)
   Genes: k141_424_2104_773

4. alpha-D-glucose 1,6-phosphomutase (rxn12204_c0), EC 5.4.2.2, 2.7.5.1
   Glucose-1-phosphate ⇌ beta-D-Glucose 6-phosphate  (cytosol)
   Genes: k141_424_2104_773

5. D-Ribose 1,5-phosphomutase (rxn15115_c0), EC 5.4.2.7, 2.7.5.6
   Ribose 1-phosphate ⇌ alpha-D-Ribose 5-phosphate  (cytosol)
   Genes: k141_424_2104_773 or k141_762_9758_8586

Genes: k141_424_2104_773, k141_762_9758_8586